SRR9274903.asm1 (Gibbons-Lab/2021_microbiome_course_data): Glyoxylate Metabolism
Organism: an organism or community that the file does not name
4 reactions and 2 genes.
The model file names no subsystems; reactions are grouped by the subsystem or pathway that their identifiers have in BiGG, VMH, KEGG or MetaCyc, so a group may be only a fragment of its pathway.

- Dehydroglycine + H2O + H+ -> Glyoxylate + Ammonium in the cytosol. Dehydroglycine Hydratase, spontaneous (no gene).
- Glyoxylate + H+ + NADH -> Glycolate + NAD+ in the cytosol. Glycolate dehydrogenase (NAD) (EC 1.1.1.26, 1.1.1.29, 1.1.1.79), encoded by k141_1019_74. Rhea 18229, 18230; KEGG R00717; MetaNetX MNXR100331.
- Glyoxylate + H+ + NADPH -> Glycolate + NADP+ in the cytosol. Glycolate dehydrogenase (NADP) (EC 1.1.1.79), encoded by k141_1019_74. Rhea 10992, 10993; KEGG R00465; MetaNetX MNXR100332.
- ATP + (R)-Glycerate -> 3-Phospho-D-glycerate + ADP + H+ in the cytosol. Glycerate kinase (EC 2.7.1.31), encoded by k141_1003_4. Rhea 23516, 23517; KEGG R01514; MetaNetX MNXR100328.

Genes: k141_1003_4, k141_1019_74